Pathway: Monobactam biosynthesis - Bacillus cereus AH820
KEGG pathway bcu00261
Organism: Bacillus cereus AH820 (Prokaryotes > Bacteria > Bacilli > Bacillus)
Projected from a reference pathway through KEGG orthologs, so not all of it need apply to this organism.
Class: Metabolism > Biosynthesis of other secondary metabolites

## Reactions
- L-4-Hydroxyphenylglycine + L-Arginine + L-Serine => Nocardicin G. 5 ATP + 3 L-4-Hydroxyphenylglycine + L-Arginine + L-Serine + H2O <=> 5 AMP + 5 Diphosphate + Nocardicin G + L-4-Hydroxyphenylglycyl-L-arginine (R10880). Catalysed by MbtH protein: BCAH820_2391.
- L-Aspartate => 4-Phospho-L-aspartate. ATP + L-Aspartate <=> ADP + 4-Phospho-L-aspartate (R00480, EC 2.7.2.4). Catalysed by aspartate kinase: dapG1 (BCAH820_1857), dapG2 (BCAH820_3811).
- Sulfate => Adenylyl sulfate. ATP + Sulfate <=> Diphosphate + Adenylyl sulfate (R00529, EC 2.7.7.4). Catalysed by sulfate adenylyltransferase: sat (BCAH820_1513).
- Pyruvate + L-Aspartate 4-semialdehyde => (2S,4S)-4-Hydroxy-2,3,4,5-tetrahydrodipicolinate. L-Aspartate 4-semialdehyde + Pyruvate <=> (2S,4S)-4-Hydroxy-2,3,4,5-tetrahydrodipicolinate + H2O (R10147, EC 4.3.3.7). Catalysed by 4-hydroxy-tetrahydrodipicolinate synthase: dapA1 (BCAH820_2838), dapA2 (BCAH820_3810).
- (2S,4S)-4-Hydroxy-2,3,4,5-tetrahydrodipicolinate => 2,3,4,5-Tetrahydrodipicolinate. 2,3,4,5-Tetrahydrodipicolinate + NAD+ + H2O <=> (2S,4S)-4-Hydroxy-2,3,4,5-tetrahydrodipicolinate + NADH + H+ (R04198, EC 1.17.1.8). Catalysed by 4-hydroxy-tetrahydrodipicolinate reductase: dapB (BCAH820_1626).
- (2S,4S)-4-Hydroxy-2,3,4,5-tetrahydrodipicolinate => 2,3,4,5-Tetrahydrodipicolinate. 2,3,4,5-Tetrahydrodipicolinate + NADP+ + H2O <=> (2S,4S)-4-Hydroxy-2,3,4,5-tetrahydrodipicolinate + NADPH + H+ (R04199, EC 1.17.1.8). Catalysed by 4-hydroxy-tetrahydrodipicolinate reductase: dapB.

## Other genes on the map
- asd1 (BCAH820_2452): aspartate-semialdehyde dehydrogenase [K00133; EC 1.2.1.11]
- asd2 (BCAH820_3812): aspartate-semialdehyde dehydrogenase [K00133; EC 1.2.1.11]
